645464.3 (emmamglass/Bacterial_Pathogens_GENRE_Database): Lysine biosynthesis
Organism: Campylobacter jejuni subsp. jejuni M1
11 reactions and 12 genes.
The model file names no subsystems; reactions are grouped by the subsystem or pathway that their identifiers have in BiGG, VMH, KEGG or MetaCyc, so a group may be only a fragment of its pathway.
Identifiers like cjm:CJM1_1027 are KEGG genes, often of other species, which seem to stand in for this genome's matching genes.

- N-Succinyl-L-2,6-diaminopimelate + H2O <-> Succinate + LL-2,6-Diaminopimelate in the cytosol. N-Succinyl-LL-2,6-diaminoheptanedioate amidohydrolase (EC 3.5.1.18), encoded by cjm:CJM1_1027.
- 2-Oxoglutarate + LL-2,6-Diaminopimelate -> H2O + L-Glutamate + tetrahydrodipicolinate + H+ in the cytosol. Ll-Dap Aminotransferase (EC 2.6.1.83), encoded by tid:Thein_0755.
- 2-Oxoglutarate + N-Succinyl-L-2,6-diaminopimelate <-> L-Glutamate + N-Succinyl-L-2-amino-6-oxopimelate in the cytosol. N-Succinyl-L-2,6-Diaminoheptanedioate:2-Oxoglutarate Amino-Transferase (EC 2.6.1.17), encoded by cjv:MTVDSCj20_0205.
- H2O + Succinyl-CoA + tetrahydrodipicolinate <-> N-Succinyl-L-2-amino-6-oxopimelate + CoA in the cytosol. Succinyl-Coa:2,3,4,5-Tetrahydropyridine-2,6-Dicarboxylate N-Succinyltransferase (EC 2.3.1.117), encoded by cju:C8J_1506.
- NAD + tetrahydrodipicolinate <-> Dihydrodipicolinate + NADH + H+ in the cytosol. (S)-2,3,4,5-tetrahydropyridine-2,6-dicarboxylate:NAD(P)+ oxidoreductase (EC 1.3.1.26), encoded by cju:C8J_0186.
- NADP + tetrahydrodipicolinate <-> NADPH + H+ + Dihydrodipicolinate in the cytosol. (S)-2,3,4,5-tetrahydropyridine-2,6-dicarboxylate:NAD(P)+ oxidoreductase (EC 1.3.1.26), encoded by cju:C8J_0186.
- LL-2,6-Diaminopimelate <-> meso-2,6-Diaminopimelate in the cytosol. DAPE (EC 5.1.1.7), encoded by cju:C8J_1430.
- meso-2,6-Diaminopimelate + H+ -> L-Lysine + CO2 in the cytosol. DAP-decarboxylase (EC 4.1.1.20), encoded by cju:C8J_0291.
- Saccharopine + H2O + NAD <-> NADH + 2-Oxoglutarate + L-Lysine + H+ in the cytosol. N6-(L-1,3-Dicarboxypropyl)-L-Lysine:Nad+ Oxidoreductase (L-Lysine-Forming) (EC 1.5.1.7), encoded by cju:C8J_0166.
- ATP + meso-2,6-Diaminopimelate + UDP-N-acetylmuramoyl-L-alanyl-D-glutamate -> UDP-N-acetylmuramoyl-L-alanyl-D-gamma-glutamyl-meso-2-6-diaminopimelate + ADP + Phosphate + H+ in the cytosol. Udp-N-Acetylmuramoyl-L-Alanyl-D-Glutamate:(L)-Meso-2,6-Diaminoheptanedioate Gamma-Ligase (Adp-Forming) (EC 6.3.2.13), encoded by cju:C8J_1543.
- Ala-Ala + UDP-N-acetylmuramoyl-L-alanyl-D-gamma-glutamyl-meso-2-6-diaminopimelate + ATP <-> ADP + Phosphate + H+ + UDP-N-acetylmuramoyl-L-alanyl-D-glutamyl-6-carboxy-L-lysyl-D-alanyl- D-alanine in the cytosol. UDP-N-acetylmuramoyl-L-alanyl-D-glutamyl-meso-2,6-diaminopimeloyl-D-alanyl-D-alanine synthetase (EC 6.3.2.10, 6.3.2.15), encoded by cjm:CJM1_0771 or hmo:HM1_1592 or kim:G3T16_04170.